No description (dengxiao01/model_contorl): Purine metabolism
Organism: Dictyostelium discoideum
11 reactions and 19 genes.
The model file names no subsystems; reactions are grouped by the subsystem or pathway that their identifiers have in BiGG, VMH, KEGG or MetaCyc, so a group may be only a fragment of its pathway.

1. mnxr107498, EC 3.5.2.5
   H(+) + allantoate <=> (S)-allantoin + H2O  (generic compartment 1)
   Genes: allB1;DDB_G0282199 or allB2;DDB_G0270162

2. mnxr115623, EC 3.1.3.5
   a ribonucleoside + phosphate <=> a ribonucleoside 5'-phosphate + H2O  (generic compartment 1)
   Genes: nt5c2;DDB_G0279053

3. mnxr145113, EC 2.4.2.22, 2.4.2.7, 2.4.2.8
   GMP + diphosphate <=> 5-phospho-alpha-D-ribose 1-diphosphate + guanine  (generic compartment 1)
   Genes: hprT;DDB_G0285193

4. mnxr153330, EC 2.7.1.113, 2.7.1.145, 2.7.1.20, 2.7.1.74
   H(+) + ADP + dGMP <=> ATP + 2'-deoxyguanosine  (generic compartment 1)
   Genes: dgk;DDB_G0280843

5. mnxr189614, EC 3.1.4.17, 3.1.4.35
   GMP + H(+) <=> 3',5'-cyclic GMP + H2O  (generic compartment 1)
   Genes: pdsA;pde1;pdeA;DDB_G0285995 or pde3;DDB_G0268634 or pdeD;gbpA;pde5;DDB_G0274383 or pdeE;gbpB;pde6;DDB_G0276027 or pde7;DDB_G0289145

6. mnxr189648, EC 4.6.1.1, 4.6.1.2
   GTP <=> diphosphate + 3',5'-cyclic GMP  (generic compartment 1)
   Genes: gca;DDB_G0275009

7. mnxr192576, EC 6.3.2.6
   (2S)-2-[5-amino-1-(5-phospho-beta-D-ribosyl)imidazole-4-carboxamido]succinate + 2 H(+) + ADP + phosphate <=> L-aspartate + ATP + 5-amino-1-(5-phospho-D-ribosyl)imidazole-4-carboxylate  (generic compartment 1)
   Genes: purC/E;purC;purE;DDB_G0283987

8. mnxr95886, EC 3.1.4.17, 3.1.4.35, 3.1.4.53, 3.6.1.1
   H(+) + AMP <=> 3',5'-cyclic AMP + H2O  (generic compartment 1)
   Genes: pdsA;pde1;pdeA;DDB_G0285995 or regA;pde2;DDB_G0284331 or Pde4;DDB_G0289121 or pdeE;gbpB;pde6;DDB_G0276027 or pde7;DDB_G0289145

9. mnxr95444, EC 4.6.1.1
   diphosphate + 3',5'-cyclic AMP <=> ATP  (generic compartment 1)
   Genes: acaA;aca;DDB_G0281545 or acrA;acb;DDB_G0267376 or acgA;acg;DDB_G0274569

10. mnxr96340, EC 3.1.4.1, 3.6.1.29, 3.6.1.9
   2 H(+) + ADP + AMP <=> P(1),P(3)-bis(5'-adenosyl) triphosphate + H2O  (generic compartment 1)
   Genes: fhit;DDB_G0274257

11. mnxr97079, EC 2.7.1.113, 2.7.1.145, 2.7.1.20, 2.7.1.74, 2.7.1.76
   H(+) + ADP + dAMP <=> ATP + 2'-deoxyadenosine  (generic compartment 1)
   Genes: dak;DDB_G0278191

Genes: allB1;DDB_G0282199, allB2;DDB_G0270162, nt5c2;DDB_G0279053, hprT;DDB_G0285193, dgk;DDB_G0280843, pdsA;pde1;pdeA;DDB_G0285995, pde3;DDB_G0268634, pdeD;gbpA;pde5;DDB_G0274383, pdeE;gbpB;pde6;DDB_G0276027, pde7;DDB_G0289145, gca;DDB_G0275009, purC/E;purC;purE;DDB_G0283987, acaA;aca;DDB_G0281545, acrA;acb;DDB_G0267376, acgA;acg;DDB_G0274569, regA;pde2;DDB_G0284331, Pde4;DDB_G0289121, fhit;DDB_G0274257, dak;DDB_G0278191